Triacylglycerol Degradation TG(22:0/22:0/20:1(13Z)) (SMP0014038, PW014902)

Organism: Arabidopsis thaliana
Category: Metabolite Pathway / Metabolic

Description:
In higher plants, the primary seed storage reserve is triacylglycerol rather than carbohydrates. Thus, triacylglycerol degradation is an important pathway from which plants obtain energy for growth. First, triacylglycerol lipase, an enzyme localized to the oil body (storage vacuole) membrane, catalyzes the conversion of a triglyceride into a 1,2-diglyceride. Second, the predicted enzyme diglyceride lipase (coloured orange in the image) is theorized to catalyze the conversion of a 1,2-diglyceride iinto a 2-acylglycerol. Third, a 2-acylglycerol is spontaneously converted into a 1-monoglyceride. Fourth, acylhydrolase catalyzes the conversion of a 1-monoglyceride into glycerol. Fifth, glycerol kinase catalyzes the conversion of glycerol into glycerol 3-phosphate. Sixth, glycerol-3-phosphate dehydrogenase (coloured dark green in the image), localized to the mitochondrial inner membrane, catalyzes the conversion of glycerol 3-phosphate into glycerone phosphate.

Proteins:
glycerol kinase (NHO1, Q9M8L4); acylhydrolase (DSEL, O49523); glycerol 3-phosphate transporter (?, Z0Z000); glycerol-3-phosphate dehydrogenase (SDP6, Q9SS48); diglyceride lipase (?, Z0Z000); triacylglycerol lipase (SDP1, Q9LZA6)

Metabolites:
Adenosine diphosphate; Adenosine triphosphate; Behenic acid; DG(22:0/22:0/0:0); Glycerol; Glycerol 3-phosphate; Glycerone phosphate; Hydrogen Ion; MG(0:0/22:0/0:0); MG(22:0/0:0/0:0); Paullinic acid; TG(22:0/22:0/20:1(13Z)); Water; an electron-transfer quinone; electron-transfer quinol

Steps:
1. Water + TG(22:0/22:0/20:1(13Z)) => Hydrogen Ion + Paullinic acid + DG(22:0/22:0/0:0); catalysed by triacylglycerol lipase (SDP1); EC 3.1.1.3
2. Water + DG(22:0/22:0/0:0) => MG(0:0/22:0/0:0) + Hydrogen Ion + Behenic acid; catalysed by diglyceride lipase (?); EC 3.1.1.34/3.1.1.79
3. MG(0:0/22:0/0:0) => MG(22:0/0:0/0:0); spontaneous
4. Water + MG(22:0/0:0/0:0) => Glycerol + Hydrogen Ion + Behenic acid; catalysed by acylhydrolase (DSEL); EC 3.1.1.23
5. Glycerol + Adenosine triphosphate <=> Adenosine diphosphate + Hydrogen Ion + Glycerol 3-phosphate; catalysed by glycerol kinase (NHO1); EC 2.7.1.30
6. Transport: Glycerol 3-phosphate [Cytosol] => Glycerol 3-phosphate [Mitochondrial Inner Membrane]; transporter: glycerol 3-phosphate transporter (?)
7. Glycerol 3-phosphate + an electron-transfer quinone => Glycerone phosphate + electron-transfer quinol; catalysed by glycerol-3-phosphate dehydrogenase (SDP6); EC 1.1.5.3

Linked pathways:
diacylglycerol and triacylglycerol biosynthesis via TG(22:0/22:0/20:1(13Z))

References:
PMID 22303259, PMID 21477884, PMID 14756771, PMID 12586344, PMID 11130712, PMID 27862469, PMID 11130713